Tropane, piperidine and pyridine alkaloid biosynthesis in Caldivirga maquilingensis (strain ATCC 700844 / DSM 13496 / JCM 10307 / IC-167)
Subsystem of Path2Models BMID000000141624, a genome-scale metabolic model of Caldivirga maquilingensis (strain ATCC 700844 / DSM 13496 / JCM 10307 / IC-167). It holds 3 reactions and 6 genes.
The model assigns no subsystems; reactions are grouped by the KEGG pathway of their KEGG reaction, so a group may be only a fragment of its pathway. Arrows are two-way because the pipeline did not curate directions.

1. L-Phenylalanine:2-oxoglutarate aminotransferase, EC 2.6.1.1, 2.6.1.24, 2.6.1.42, 2.6.1.5, 2.6.1.57, 2.6.1.58, 2.6.1.60, 2.6.1.7, 2.6.1.9
   2-oxoglutarate + L-phenylalanine <-> keto-phenylpyruvate + L-glutamate  (intracellular)
   Genes: CMAQ_RS07255 [Cmaq_1410] or CMAQ_RS00655 [Cmaq_0127] or CMAQ_RS01655 [Cmaq_0323] or CMAQ_RS03275 [Cmaq_0643] or CMAQ_RS05565 [Cmaq_1088] or MetaCyc_GH9M_331_MONOMER

2. L-phenylalanine:pyruvate aminotransferase, EC 2.6.1.58
   pyruvate + L-phenylalanine <-> keto-phenylpyruvate + L-alanine zwitterion  (intracellular)
   Genes: CMAQ_RS00655 [Cmaq_0127] or CMAQ_RS01655 [Cmaq_0323] or CMAQ_RS03275 [Cmaq_0643] or CMAQ_RS05565 [Cmaq_1088] or CMAQ_RS07255 [Cmaq_1410]

3. (S)-2-Amino-6-oxohexanoate hydro-lyase (spontaneous), EC 1.4.1.18
   H(+) + H2O + L-1-piperideine-6-carboxylate <-> allysine zwitterion  (intracellular)